Lactobacillus salivarius strain AH43324 (Tjmoutinho/Lactobacillus): Galactose metabolism
Organism: Ligilactobacillus salivarius
13 reactions and 20 genes.
The model file names no subsystems; reactions are grouped by the subsystem or pathway that their identifiers have in BiGG, VMH, KEGG or MetaCyc, so a group may be only a fragment of its pathway.

1. UDPglucose 4-epimerase (rxn00214_c), EC 5.1.3.2
   UDP-glucose <=> UDP-galactose  (cytosol)
   Genes: 1624__SBML_DOTFSBML_DOT__peg_._1500 or 1624__SBML_DOTFSBML_DOT__peg_._231 or 1624__SBML_DOTFSBML_DOT__peg_._904

2. UDP-D-galactopyranose furanomutase (rxn00358_c), EC 5.4.99.9
   UDP-galactose <=> UDP-D-galacto-1,4-furanose  (cytosol)
   Genes: 1624__SBML_DOTFSBML_DOT__peg_._1532 or 1624__SBML_DOTFSBML_DOT__peg_._1533 or 1624__SBML_DOTFSBML_DOT__peg_._1534 or 1624__SBML_DOTFSBML_DOT__peg_._1797 or 1624__SBML_DOTFSBML_DOT__peg_._1909

3. UTP:alpha-D-galactose-1-phosphate uridylyltransferase (rxn00355_c), EC 2.7.7.10
   UTP + D-Galactose 1-phosphate <=> PPi + UDP-galactose  (cytosol)
   Genes: 1624__SBML_DOTFSBML_DOT__peg_._232 or 1624__SBML_DOTFSBML_DOT__peg_._982

4. Galactitol-1-phosphate:NAD oxidoreductase (rxn03856_c), EC 1.1.1.-, 1.1.1.251
   NAD + Galactitol 1-phosphate <=> NADH + H+ + D-Tagatose 6-phosphate  (cytosol)
   Genes: (1624__SBML_DOTFSBML_DOT__peg_._1980 or 1624__SBML_DOTFSBML_DOT__peg_._1981) or (1624__SBML_DOTFSBML_DOT__peg_._1980 or 1624__SBML_DOTFSBML_DOT__peg_._1981)

5. UTP:D-Tagatose 6-phosphate 1-phosphotransferase (rxn02316_c), EC 2.7.1.11
   UTP + D-Tagatose 6-phosphate <=> UDP + H+ + D-Tagatose 1,6-biphosphate  (cytosol)
   Genes: 1624__SBML_DOTFSBML_DOT__peg_._1642 or 1624__SBML_DOTFSBML_DOT__peg_._363

6. CTP:D-Tagatose 6-phosphate 1-phosphotransferase (rxn02315_c), EC 2.7.1.11
   CTP + D-Tagatose 6-phosphate <=> H+ + CDP + D-Tagatose 1,6-biphosphate  (cytosol)
   Genes: 1624__SBML_DOTFSBML_DOT__peg_._1642 or 1624__SBML_DOTFSBML_DOT__peg_._363

7. ATP:D-tagatose-6-phosphate 1-phosphotransferase (rxn02314_c), EC 2.7.1.11, 2.7.1.144, 2.7.1.56
   ATP + D-Tagatose 6-phosphate <=> ADP + H+ + D-Tagatose 1,6-biphosphate  (cytosol)
   Genes: 1624__SBML_DOTFSBML_DOT__peg_._2272 or 1624__SBML_DOTFSBML_DOT__peg_._784 or (1624__SBML_DOTFSBML_DOT__peg_._1642 or 1624__SBML_DOTFSBML_DOT__peg_._363) or 1624__SBML_DOTFSBML_DOT__peg_._230

8. ITP:D-Tagatose 6-phosphate 1-phosphotransferase (rxn02317_c), EC 2.7.1.11
   ITP + D-Tagatose 6-phosphate <=> H+ + IDP + D-Tagatose 1,6-biphosphate  (cytosol)
   Genes: 1624__SBML_DOTFSBML_DOT__peg_._1642 or 1624__SBML_DOTFSBML_DOT__peg_._363

9. a-galactosidase (stachyose) (rxn02596_c), EC 3.2.1.22
   H2O + Stachyose => Galactose + Melitose  (cytosol)
   Genes: 1624__SBML_DOTFSBML_DOT__peg_._233 or 1624__SBML_DOTFSBML_DOT__peg_._954 or 1624__SBML_DOTFSBML_DOT__peg_._955

10. melibiose galactohydrolase (rxn00817_c), EC 3.2.1.22
   H2O + Melibiose <=> D-Glucose + Galactose  (cytosol)
   Genes: 1624__SBML_DOTFSBML_DOT__peg_._233 or 1624__SBML_DOTFSBML_DOT__peg_._954 or 1624__SBML_DOTFSBML_DOT__peg_._955

11. ATP:D-galactose 1-phosphotransferase (rxn00808_c), EC 2.7.1.6
   ATP + Galactose <=> ADP + H+ + D-Galactose 1-phosphate  (cytosol)
   Genes: 1624__SBML_DOTFSBML_DOT__peg_._230

12. Raffinose galactohydrolase (rxn00818_c), EC 3.2.1.22
   H2O + Melitose => Sucrose + Galactose  (cytosol)
   Genes: 1624__SBML_DOTFSBML_DOT__peg_._233 or 1624__SBML_DOTFSBML_DOT__peg_._954 or 1624__SBML_DOTFSBML_DOT__peg_._955

13. rxn03838 (rxn03838_c), EC 3.2.1.22
   H2O + Manninotriose => Galactose + Melibiose  (cytosol)
   Genes: 1624__SBML_DOTFSBML_DOT__peg_._233 or 1624__SBML_DOTFSBML_DOT__peg_._954 or 1624__SBML_DOTFSBML_DOT__peg_._955